# Cardiolipin Biosynthesis CL(8:0/20:0/i-20:0/i-20:0) (SMP0245915)

Organism: Homo sapiens
Category: Metabolite Pathway / Metabolic

## Description
Cardiolipin (CL) is an important component of the inner mitochondrial membrane where it constitutes about 20% of the total lipid composition. It is essential for the optimal function of numerous enzymes that are involved in mitochondrial energy metabolism (Wikipedia). Cardiolipin biosynthesis occurs mainly in the mitochondria, but there also exists an alternative synthesis route for CDP-diacylglycerol that takes place in the endoplasmic reticulum. This second route may supplement this pathway. All membrane-localized enzymes are coloured dark green in the image. First, dihydroxyacetone phosphate (or glycerone phosphate) from glycolysis is used by the cytosolic enzyme glycerol-3-phosphate dehydrogenase [NAD(+)] to synthesize sn-glycerol 3-phosphate. Second, the mitochondrial outer membrane enzyme glycerol-3-phosphate acyltransferase esterifies an acyl-group to the sn-1 position of sn-glycerol 3-phosphate to form 1-acyl-sn-glycerol 3-phosphate (lysophosphatidic acid or LPA). Third, the enzyme 1-acyl-sn-glycerol-3-phosphate acyltransferase converts LPA into phosphatidic acid (PA or 1,2-diacyl-sn-glycerol 3-phosphate) by esterifying an acyl-group to the sn-2 position of the glycerol backbone. PA is then transferred to the inner mitochondrial membrane to continue cardiolipin synthesis. Fourth, magnesium-dependent phosphatidate cytidylyltransferase catalyzes the conversion of PA into CDP-diacylglycerol. Fifth, CDP-diacylglycerol--glycerol-3-phosphate 3-phosphatidyltransferase synthesizes phosphatidylglycerophosphate (PGP). Sixth, phosphatidylglycerophosphatase and protein-tyrosine phosphatase dephosphorylates PGP to form phosphatidylglycerol (PG). Last, cardiolipin synthase catalyzes the synthesis of cardiolipin by transferring a phosphatidyl group from a second CDP-diacylglycerol to PG. It requires a divalent metal cation cofactor.

## Reactions among these elements
1. Dihydroxyacetone phosphate + NADH => Glycerol 3-phosphate + NAD; catalyst: Glycerol-3-phosphate dehydrogenase [NAD(+)], cytoplasmic (GPD1)
2. Octanoyl-CoA + Glycerol 3-phosphate => Coenzyme A + LysoPA(8:0/0:0); catalyst: Glycerol-3-phosphate acyltransferase (GPAM)

## Proteins
Glycerol-3-phosphate dehydrogenase [NAD(+)], cytoplasmic (GPD1, P21695); 1-Acyl-sn-glycerol-3-phosphate acyltransferase epsilon (AGPAT5, Q9NUQ2); Phosphatidate cytidylyltransferase 2 (CDS2, O95674); CDP-diacylglycerol--glycerol-3-phosphate 3-phosphatidyltransferase, mitochondrial (PGS1, Q32NB8); Phosphatidylglycerophosphatase and protein-tyrosine phosphatase 1 (PTPMT1, Q8WUK0); Cardiolipin synthase (CRLS1, Q9UJA2); Glycerol-3-phosphate acyltransferase

## Genes in the diagram
GPAM

## Metabolites
CDP-DG(i-20:0/i-20:0); Coenzyme A; Cytidine monophosphate; Cytidine triphosphate; Dihydroxyacetone phosphate; Eicosanoyl-CoA; Glycerol 3-phosphate; Hydrogen Ion; LysoPA(8:0/0:0); NAD; NADH; Octanoyl-CoA; PA(8:0/20:0); PG(16:0/16:0); Phosphate; Pyrophosphate; Water

## References
PMID 16678169, PMID 21173190, PMID 22409430, PMID 18238778, PMID 24549054, PMID 7772607, PMID 14702039, PMID 17974005